di-trans,poly-cis-undecaprenyl phosphate biosynthesis in an organism or community that the file does not name
Subsystem of filtered-Reactions.tbl (DriesClose/Validation-PaRMMoSaHN), a genome-scale metabolic model of an organism or community that the file does not name. It holds 9 reactions and 2 genes.

- 7 Isopentenyldiphosphate + trans,trans,cis-Geranylgeranyl diphosphate => 7 PPi + 7 H+ + Bactoprenyl diphosphate in the cytosol. (2E,6E)-farnesyl-diphosphate:isopentenyl-diphosphate cistransferase (adding 8 isopentenyl units) (EC 2.5.1.31), encoded by KDHFCO_12535.
- H2O + Bactoprenyl diphosphate => Phosphate + 2 H+ + Undecaprenylphosphate in the cytosol. Undecaprenyl-diphosphate phosphohydrolase (EC 3.6.1.27), encoded by KDHFCO_12880.
- H+ + Isopentenyldiphosphate + trans,trans,cis-Geranylgeranyl diphosphate => PPi + ditrans,dicis-Pentaprenyl diphosphate in the cytosol. trans,trans,cis-geranylgeranyl-diphosphate:isopentenyl-diphosphate (EC 2.5.1.31), encoded by KDHFCO_12535.
- Isopentenyldiphosphate + ditrans,dicis-Pentaprenyl diphosphate => PPi + H+ + ditrans,tricis-Hexaprenyl diphosphate in the cytosol. ditrans,dicis-pentaprenyl-diphosphate:isopentenyl-diphosphate (EC 2.5.1.31), encoded by KDHFCO_12535.
- Isopentenyldiphosphate + ditrans,tricis-Hexaprenyl diphosphate => PPi + H+ + ditrans,tetracis-Heptaprenyl diphosphate in the cytosol. ditrans,tricis-hexaprenyl-diphosphate:isopentenyl-diphosphate (EC 2.5.1.31), encoded by KDHFCO_12535.
- Isopentenyldiphosphate + ditrans,tetracis-Heptaprenyl diphosphate => PPi + H+ + ditrans,pentacis-Octaprenyl diphosphate in the cytosol. ditrans,tetracis-heptaprenyl-diphosphate:isopentenyl-diphosphate (EC 2.5.1.31), encoded by KDHFCO_12535.
- Isopentenyldiphosphate + ditrans,pentacis-Octaprenyl diphosphate => PPi + H+ + ditrans,hexacis-Nonaprenyl diphosphate in the cytosol. ditrans,pentacis-octaprenyl-diphosphate:isopentenyl-diphosphate (EC 2.5.1.31), encoded by KDHFCO_12535.
- Isopentenyldiphosphate + ditrans,hexacis-Nonaprenyl diphosphate => PPi + 3 H+ + all trans Decaprenyl diphosphate in the cytosol. ditrans,hexacis-nonaprenyl-diphosphate:isopentenyl-diphosphate (EC 2.5.1.31), encoded by KDHFCO_12535.
- Isopentenyldiphosphate + all trans Decaprenyl diphosphate => PPi + H+ + Bactoprenyl diphosphate in the cytosol. Di-trans-poly-cis-decaprenylcistransferase (EC 2.5.1.31), encoded by KDHFCO_12535.

Genes: KDHFCO_12880, KDHFCO_12535